Butanoate metabolism - Xanthomonas oryzae pv. oryzae MAFF 311018
KEGG pathway xom00650
Organism: Xanthomonas oryzae pv. oryzae MAFF 311018 (Prokaryotes > Bacteria > other Gammaproteobacteria > Xanthomonas)
Projected from a reference pathway through KEGG orthologs, so not all of it need apply to this organism.
Class: Metabolism > Carbohydrate metabolism

Ketone body biosynthesis, acetyl-CoA => acetoacetate/3-hydroxybutyrate/acetone (module M00088, partly present):
1. Acetyl-CoA <=> Acetoacetyl-CoA. 2 Acetyl-CoA <=> CoA + Acetoacetyl-CoA (R00238, EC 2.3.1.9). Catalysed by acetyl-CoA C-acetyltransferase: XOO1778, XOO3858.
2. Acetoacetyl-CoA + Acetyl-CoA => (S)-3-Hydroxy-3-methylglutaryl-CoA. Reaction R01978. No gene is listed for this step.
3. (S)-3-Hydroxy-3-methylglutaryl-CoA => Acetoacetate + Acetyl-CoA. (S)-3-Hydroxy-3-methylglutaryl-CoA <=> Acetyl-CoA + Acetoacetate (R01360, EC 4.1.3.4). Catalysed by hydroxymethylglutaryl-CoA lyase: XOO2753.
4. Acetoacetate <=> (R)-3-Hydroxybutanoate. (R)-3-Hydroxybutanoate + NAD+ <=> Acetoacetate + NADH + H+ (R01361, EC 1.1.1.30). Catalysed by 3-hydroxybutyrate dehydrogenase: XOO2083.
5. From the product of step 3: Acetoacetate => Acetone. Reaction R01366. No gene is listed for this step.

Further reactions:
Succinate semialdehyde => Succinate. Succinate semialdehyde + NAD+ + H2O <=> Succinate + NADH + H+ (R00713, EC 1.2.1.16). Catalysed by succinate-semialdehyde dehydrogenase / glutarate-semialdehyde dehydrogenase: XOO2614.
Succinate semialdehyde => Succinate. Succinate semialdehyde + NADP+ + H2O <=> Succinate + NADPH + H+ (R00714, EC 1.2.1.16, 1.2.1.79). Catalysed by succinate-semialdehyde dehydrogenase / glutarate-semialdehyde dehydrogenase: XOO2614.
Acetoacetate <=> Acetoacetyl-CoA. Succinyl-CoA + Acetoacetate <=> Succinate + Acetoacetyl-CoA (R00410, EC 2.8.3.5). Catalysed by 3-oxoacid CoA-transferase subunit A: XOO0726; 3-oxoacid CoA-transferase subunit B: XOO0727.
Succinate <=> Fumarate. Quinone + Succinate <=> Hydroquinone + Fumarate (R02164, EC 1.3.5.1). Catalysed by succinate dehydrogenase flavoprotein subunit: XOO2186; succinate dehydrogenase iron-sulfur subunit: XOO2185; succinate dehydrogenase cytochrome b subunit: XOO2188; succinate dehydrogenase membrane anchor subunit: XOO2187.
Pyruvate => (S)-2-Acetolactate. (S)-2-Acetolactate + CO2 <=> 2 Pyruvate (R00226, EC 2.2.1.6). Catalysed by acetolactate synthase I/II/III large subunit: XOO0864; acetolactate synthase II small subunit: XOO0863.
Crotonoyl-CoA => Butanoyl-CoA. Butanoyl-CoA + NAD+ <=> Crotonoyl-CoA + NADH + H+ (R01171, EC 1.3.1.44). Catalysed by enoyl-[acyl-carrier protein] reductase / trans-2-enoyl-CoA reductase (NAD+): XOO0026.
Crotonoyl-CoA <=> (S)-3-Hydroxybutanoyl-CoA. (S)-3-Hydroxybutanoyl-CoA <=> Crotonoyl-CoA + H2O (R03026, EC 4.2.1.150, 4.2.1.17). Catalysed by short-chain-enoyl-CoA hydratase: XOO2323; 3-hydroxyacyl-CoA dehydrogenase / enoyl-CoA hydratase / 3-hydroxybutyryl-CoA epimerase: XOO1744.
(S)-3-Hydroxybutanoyl-CoA <=> Acetoacetyl-CoA. (S)-3-Hydroxybutanoyl-CoA + NAD+ <=> Acetoacetyl-CoA + NADH + H+ (R01975, EC 1.1.1.35). Catalysed by 3-hydroxyacyl-CoA dehydrogenase / enoyl-CoA hydratase / 3-hydroxybutyryl-CoA epimerase: XOO1744; 3-hydroxyacyl-CoA dehydrogenase: XOO2395.
(S)-3-Hydroxybutanoyl-CoA <=> (R)-3-Hydroxybutanoyl-CoA (R03276, EC 5.1.2.3). Catalysed by 3-hydroxyacyl-CoA dehydrogenase / enoyl-CoA hydratase / 3-hydroxybutyryl-CoA epimerase: XOO1744.
(R)-3-Hydroxybutanoyl-CoA <=> Acetoacetyl-CoA. (R)-3-Hydroxybutanoyl-CoA + NADP+ <=> Acetoacetyl-CoA + NADPH + H+ (R01977, EC 1.1.1.36). Catalysed by acetoacetyl-CoA reductase: XOO2573, XOO1000.
(R)-3-Hydroxybutanoyl-CoA <=> Poly-beta-hydroxybutyrate. n (R)-3-Hydroxybutanoyl-CoA <=> Poly-beta-hydroxybutyrate + n CoA (R04254, EC 2.3.1.304). Catalysed by poly[(R)-3-hydroxyalkanoate] polymerase subunit PhaC: XOO2086; poly[(R)-3-hydroxyalkanoate] polymerase subunit PhaE: XOO2085.
Poly-beta-hydroxybutyrate <=> (R)-3-((R)-3-Hydroxybutanoyloxy)butanoate. Poly-beta-hydroxybutyrate + H2O <=> Poly[(R)-3-hydroxybutanoate]x + (R)-3-((R)-3-Hydroxybutanoyloxy)butanoate (R05118, EC 3.1.1.75). Catalysed by poly(3-hydroxybutyrate) depolymerase: XOO1843.
